Methionine Metabolism in an organism or community that the file does not name
Subsystem of SRR9274793.asm1 (Gibbons-Lab/2021_microbiome_course_data), a genome-scale metabolic model of an organism or community that the file does not name. It holds 29 reactions and 19 genes.
The model file names no subsystems; reactions are grouped by the subsystem or pathway that their identifiers have in BiGG, VMH, KEGG or MetaCyc, so a group may be only a fragment of its pathway.

reaction | equation | compartment | EC | gene rule | PMID
Acireductone dioxygenase | 1,2-Dihydroxy-5-(methylthio)pent-1-en-3-one + O2 -> 4-Methylthio-2-oxobutanoate + Formate + H+ | cytosol | 1.13.11.54 | - | -
Methionine transaminase | 4-Methylthio-2-oxobutanoate + L-Glutamate <-> 2-Oxoglutarate + H+ + L-Methionine | cytosol | 2.6.1.5, 2.6.1.57 | k141_26_74 | -
Methionine adenosyltransferase | ATP + H2O + L-Methionine -> S-Adenosyl-L-methionine + Phosphate + Diphosphate | cytosol | 2.5.1.6 | k141_149_2 | -
Cytosine 5 methyltransferase | S-Adenosyl-L-methionine + Cytosine <-> 5-Methylcytosine + S-Adenosyl-L-homocysteine + H+ | cytosol | 2.1.1.37 | k141_164_1 | -
S-adenosylhomocysteine nucleosidase | S-Adenosyl-L-homocysteine + H2O -> Adenine + S-Ribosyl-L-homocysteine | cytosol | 3.2.2.9 | k141_116_3 or k141_98_163 | -
S-ribosylhomocysteine cleavage enzyme | S-Ribosyl-L-homocysteine -> 4,5-dihydroxy-2,3-pentanedione + L-Homocysteine | cytosol | 4.4.1.21 | k141_116_7 | -
Adenosylhomocysteinase | S-Adenosyl-L-homocysteine + H2O <-> Adenosine + L-Homocysteine | cytosol | 3.3.1.1 | k141_90_32 | -
Cystathionine beta synthase | L-Homocysteine + L-Serine -> L-Cystathionine + H2O | cytosol | 4.2.1.22 | k141_116_11 | -
Cystathionine g lyase | L-Cystathionine + H2O -> 2-Oxobutanoate + L-Cysteine + Ammonium | cytosol | 4.4.1.1 | k141_104_37 or k141_116_10 | -
Metb1 (rev) | O Acetyl L homoserine + L-Cysteine <-> Acetate + L-Cystathionine + H+ | cytosol | 2.5.1.48 | k141_104_37 | -
HCYSS2 | Acetate + H+ + L-Homocysteine + Sulfite + Oxidized thioredoxin -> O Acetyl L homoserine + Reduced thioredoxin + Thiosulfate | cytosol | - | k141_206_35 | -
O acetylhomoserine  thiol  lyase | O Acetyl L homoserine + Methanethiol -> Acetate + H+ + L-Methionine | cytosol | 2.5.1.49 | k141_206_35 | -
Methionine g lyase | H2O + L-Methionine -> 2-Oxobutanoate + Methanethiol + Ammonium | cytosol | 4.4.1.11 | k141_104_37 or k141_116_10 or k141_151_20 | -
Methionine oxidation 2 (spontaneous) | Hydrogen peroxide + L-Methionine -> H2O + L-methionine-R-sulfoxide | cytosol | - | none (spontaneous) | -
L-methionine-R-sulfoxide reductase | L-methionine-R-sulfoxide + Reduced thioredoxin -> H2O + L-Methionine + Oxidized thioredoxin | cytosol | 1.8.4.14 | k141_219_6 | -
MS_1 | L-Homocysteine + 5 Methyltetrahydropteroyltri L glutamate C25H36N8O12 <-> Tetrahydropteroyltri L glutamate C24H34N8O12 + L-Methionine | cytosol | - | k141_112_8 | -
O acetylhomoserine  thiol  lyase | O Acetyl L homoserine + Hydrogen sulfide -> Acetate + H+ + L-Homocysteine | cytosol | 2.5.1.49 | k141_104_37 or k141_116_10 or k141_206_35 | -
Homocysteine S-methyltransferase | S-Adenosyl-L-methionine + L-Homocysteine -> S-Adenosyl-L-homocysteine + H+ + L-Methionine | cytosol | 2.1.1.10 | k141_177_14 | -
Homocysteine Methyltransferase | L-Homocysteine + S-Methyl-L-methionine -> H+ + 2 L-Methionine | cytosol | 2.1.1.10 | - | -
Methionine synthase | 5-Methyltetrahydrofolate + L-Homocysteine -> H+ + L-Methionine + 5,6,7,8-Tetrahydrofolate | cytosol | 2.1.1.13 | k141_46_6 | -
5 methyltetrahydropteroyltriglutamate homocysteine S methyltransferase | L-Homocysteine + 5 Methyltetrahydropteroyltri L glutamate C25H36N8O12 -> Tetrahydropteroyltri L glutamate C24H34N8O12 + L-Methionine | cytosol | 2.1.1.14 | k141_46_6 | -
O succinylhomoserine lyase  H2S | Hydrogen sulfide + O-Succinyl-L-homoserine <-> L-Homocysteine + Succinate + H+ | cytosol | 2.5.1.-, 2.5.1.48 | k141_104_37 or k141_116_10 | -
O-succinylhomoserine lyase (H2S) | Hydrogen sulfide + O-Succinyl-L-homoserine <-> H+ + L-Homocysteine + Succinate | cytosol | 2.5.1.-, 2.5.1.48 | k141_104_37 or k141_206_35 | -
L-methionine-S-oxide reductase | L-Methionine Sulfoxide + Reduced thioredoxin -> H2O + L-Methionine + Oxidized thioredoxin | cytosol | 1.8.4.13, 1.8.4.14 | k141_219_6 | -
Cystathionine b-lyase | L-Cystathionine + H2O -> L-Homocysteine + Ammonium + Pyruvate | cytosol | 4.4.1.8 | k141_104_37 or k141_197_10 or k141_24_23 | -
O-succinylhomoserine lyase (L-cysteine) | L-Cysteine + O-Succinyl-L-homoserine -> L-Cystathionine + H+ + Succinate | cytosol | 2.5.1.48 | k141_104_37 or k141_116_10 or k141_206_35 | -
Homoserine O trans acetylase | Acetyl-CoA + L-Homoserine -> O Acetyl L homoserine + Coenzyme A | cytosol | 2.3.1.31 | k141_206_35 or k141_98_110 | -
Homoserine O-succinyltransferase | L-Homoserine + Succinyl-CoA -> Coenzyme A + O-Succinyl-L-homoserine | cytosol | 2.3.1.46 | k141_98_110 | -
O succinylhomoserine lyase  elimination   reversible | H2O + O-Succinyl-L-homoserine -> 2-Oxobutanoate + H+ + Ammonium + Succinate | cytosol | 2.5.1.48, 4.2.99.9 | k141_104_37 or k141_116_10 | -

Genes: k141_116_3, k141_98_163, k141_90_32, k141_206_35, k141_104_37, k141_116_10, k141_26_74, k141_197_10, k141_24_23, k141_116_11, k141_164_1, k141_177_14, k141_98_110, k141_149_2, k141_151_20, k141_46_6, k141_219_6, k141_112_8, k141_116_7